One subsystem of Model Exported from COBRA Toolbox (hongzhonglu/yeast_GEM_multi_omics_analysis), a genome-scale metabolic model of Saccharomyces cerevisiae S288C: 13 reactions and 20 genes.

1. glutathione peroxidase, mitochondria
   2 glutathione + hydrogen peroxide -> glutathione disulfide + 2 H2O  (cytoplasm)
   Genes: GRX5 [YPL059W]
   Note: rxnDirection curated (PR #227)

2. hydrogen peroxide reductase (thioredoxin)
   H+ + hydrogen peroxide + TRX1 -> 2 H2O + TRX1 disulphide  (cytoplasm)
   Genes: (TRX2 [YGR209C] and AHP1 [YLR109W]) or (TRX1 [YLR043C] and AHP1 [YLR109W])
   Note: MetaNetX ID curated (PR #220) | model.S(608,437) curated (PR #222)

3. thioredoxin
   H+ + hydrogen peroxide + TRX1 -> 2 H2O + TRX1 disulphide  (cytoplasm)
   Genes: (TRX2 [YGR209C] and DOT5 [YIL010W]) or (DOT5 [YIL010W] and TRX1 [YLR043C])
   Note: MetaNetX ID curated (PR #220) | model.S(607,795) curated (PR #222)

4. thioredoxin reductase (NADPH)
   NADPH + TRX1 disulphide -> NADP(+) + TRX1  (cytoplasm)
   Genes: (TRR1 [YDR353W] and TRX2 [YGR209C]) or (TRR1 [YDR353W] and TRX1 [YLR043C]) or TRR1 [YDR353W]
   Note: alternative MetaNetX ID MNXR137353 (PR #220) | model.S(601,796) curated (PR #222)

5. Glutathione S-transferase 1 (EC 2.5.1.18) (GST-I)
   glutathione + RX <-> HX + R-S-glutathione  (cytoplasm)
   Genes: GTT2 [YLL060C]
   Note: added after new annotation (PR #142) | MetaNetX ID curated (PR #220)

6. Cys-Gly metallodipeptidase DUG1 (EC 3.4.13.-) (Deficient in utilization of glutathione protein 1) (GSH degradosomal complex subunit DUG1)
   H2O + R-S-Cysteinylglycine <-> L-glycine + S-Substituted L-cysteine  (cytoplasm)
   Genes: DUG1 [YFR044C]
   Note: added after new annotation (PR #142)

7. glutathione synthetase
   ATP + L-gamma-glutamyl-L-cysteine + L-glycine -> ADP + glutathione + H+ + phosphate  (cytoplasm)
   Genes: GSH2 [YOL049W]

8. glutathione peridoxase
   2 glutathione + hydrogen peroxide -> glutathione disulfide + 2 H2O  (cytoplasm)
   Genes: URE2 [YNL229C] or GPX2 [YBR244W] or GRX1 [YCL035C] or GRX2 [YDR513W] or HYR1 [YIR037W] or GPX1 [YKL026C]
   Note: rxnDirection curated (PR #227)

9. glutathione:dehydroascorbate oxidoreductase
   2 glutathione + dehydroascorbate <-> glutathione disulfide + ascorbate  (cytoplasm)
   Genes: ECM4 [YKR076W]
   Note: added after new annotation (PR #142) | MetaNetX ID curated (PR #220)

10. Glutathione-specific gamma-glutamylcyclotransferase (Gamma-GCG) (EC 4.3.2.-)
   glutathione -> L-cysteinylglycine + 5-oxo-L-proline  (cytoplasm)
   Genes: GCG1 [YER163C]
   Note: added after new annotation (PR #142)

11. L-cysteinylglycine dipeptidase
   H2O + L-cysteinylglycine <-> L-cysteine + L-glycine  (cytoplasm)
   Genes: DUG1 [YFR044C]
   Note: added after new annotation (PR #142)

12. Glutathione S-transferase 1 (EC 2.5.1.18) (GST-I)
   glutathione + RX <-> HX + R-S-glutathione  (cytoplasm)
   Genes: GTO3 [YMR251W] or ECM4 [YKR076W]
   Note: added after new annotation (PR #142) | MetaNetX ID curated (PR #220)

13. S-adenosylmethioninamine:cadaverine 3-aminopropyltransferase
   S-adenosylmethioninamine + cadaverine -> 5'-S-methyl-5'-thioadenosine + H+ + aminopropylcadaverine  (cytoplasm)
   Genes: SPE3 [YPR069C] or SPE4 [YLR146C]
   Note: New rxns from databases curation (PR #304)

Subsystem: Glutathione metabolism